One subsystem of iMF721 4 April 2014 (combogenomics/SyntheticMicrobialLoop), a genome-scale metabolic model of an organism or community that the file does not name: 3 reactions and 2 genes.
The model file names no subsystems; reactions are grouped by the subsystem or pathway that their identifiers have in BiGG, VMH, KEGG or MetaCyc, so a group may be only a fragment of its pathway.

1. Reduced azurin:oxygen oxidoreductase, EC 1.7.2.1
   H2O + NO + Oxidized azurin <-> 2 H+ + Nitrite + Reduced azurin  (cytosol)
   Genes: PSHAa1477

2. carbamate hydro-lyase, EC 4.2.1.104
   2 H+ + Carbamate <-> CO2 + NH3  (cytosol)
   Genes: none (spontaneous)

3. Carbonic acid hydro-lyase, EC 4.2.1.1
   H+ + H2CO3 <-> H2O + CO2  (cytosol)
   Genes: PSHAa2765

Subsystem: Nitrogen metabolism